One subsystem of GCA_010669225.1 (dienerlab/2026_strain_course), a genome-scale metabolic model of an organism or community that the file does not name: 3 reactions and 2 genes.

- deoxyribose-5-phosphate <-> Acetaldehyde + Glyceraldehyde3-phosphate in the cytosol. 2-deoxy-D-ribose-5-phosphate acetaldehyde-lyase (D-glyceraldehyde-3-phosphate-forming) (EC 4.1.2.4), encoded by CP048627_1_2452 or CP048627_1_519.
- NAD + CoA + Acetaldehyde <-> H+ + NADH + Acetyl-CoA in the cytosol. acetaldehyde:NAD+ oxidoreductase (CoA-acetylating) (EC 1.2.1.10), no gene assigned.
- NAD + CoA + Butanal <-> H+ + NADH + Butyryl-CoA in the cytosol. butanal:NAD+ oxidoreductase (CoA-acylating) (EC 1.2.1.10), no gene assigned.

Subsystem: 2-deoxy-D-ribose degradation I